# Biosynthesis of amino acids - Mycoplasma capricolum subsp. capricolum ATCC 27343
KEGG pathway mcp01230
Organism: Mycoplasma capricolum subsp. capricolum ATCC 27343 (Prokaryotes > Bacteria > Mycoplasmatota > Mycoplasma)
Genes are placed on KEGG's reference pathway by orthology. The organism may not use every step.
Class: Pathway map

This map presents a modular architecture of the biosynthesis pathways of twenty amino acids, which may be viewed as consisting of the core part and its extensions. The core part is the KEGG module for conversion of three-carbon compounds from glyceraldehyde-3P to pyruvate, together with the pathways around serine and glycine. This KEGG module is the most conserved one in the KEGG MODULE database and is found in almost all the completely sequenced genomes. The extensions are the pathways containing the reaction modules RM001, RM033, RM032, and RM002 for biosynthesis of branched-chain amino acids (left) and basic amino acids (bottom), and the pathways for biosynthesis of histidine and aromatic amino acids (top right). It is interesting to note that the so-called essential amino acids that cannot be synthesized in human and other organisms generally appear in these extensions. Furthermore, the bottom extension of basic amino acids appears to be most divergent containing multiple pathways for lysine biosynthesis and multiple gene sets for arginine biosynthesis.

Glycolysis, core module involving three-carbon compounds (module M00002, complete in this genome):
1. Glycerone phosphate <=> D-Glyceraldehyde 3-phosphate. D-Glyceraldehyde 3-phosphate <=> Glycerone phosphate (R01015, EC 5.3.1.1). Catalysed by triosephosphate isomerase (TIM): tpiA (MCAP_0750).
2. D-Glyceraldehyde 3-phosphate <=> 3-Phospho-D-glyceroyl phosphate. D-Glyceraldehyde 3-phosphate + Orthophosphate + NAD+ <=> 3-Phospho-D-glyceroyl phosphate + NADH + H+ (R01061, EC 1.2.1.12). Catalysed by glyceraldehyde 3-phosphate dehydrogenase (phosphorylating): gap (MCAP_0632).
3. 3-Phospho-D-glyceroyl phosphate <=> 3-Phospho-D-glycerate. ATP + 3-Phospho-D-glycerate <=> ADP + 3-Phospho-D-glyceroyl phosphate (R01512, EC 2.7.2.3). Catalysed by phosphoglycerate kinase: pgk (MCAP_0631).
4. 3-Phospho-D-glycerate <=> 2-Phospho-D-glycerate. 2-Phospho-D-glycerate <=> 3-Phospho-D-glycerate (R01518, EC 5.4.2.12). Catalysed by 2,3-bisphosphoglycerate-independent phosphoglycerate mutase: gpmI (MCAP_0752).
5. 2-Phospho-D-glycerate <=> Phosphoenolpyruvate. 2-Phospho-D-glycerate <=> Phosphoenolpyruvate + H2O (R00658, EC 4.2.1.11). Catalysed by enolase 1/2/3: eno (MCAP_0213).
6. Phosphoenolpyruvate => Pyruvate. ATP + Pyruvate <=> ADP + Phosphoenolpyruvate (R00200, EC 2.7.1.40). Catalysed by pyruvate kinase: pyk (MCAP_0221).

Pentose phosphate pathway, non-oxidative phase, fructose-6P => ribose-5P (module M00007, partly present):
1. D-Fructose 6-phosphate + D-Glyceraldehyde 3-phosphate <=> D-Erythrose 4-phosphate + D-Xylulose 5-phosphate (R01067, EC 2.2.1.1). Catalysed by transketolase: tkt (MCAP_0610).
2. D-Erythrose 4-phosphate + D-Fructose 6-phosphate <=> Sedoheptulose 7-phosphate + D-Glyceraldehyde 3-phosphate. Reaction R08575. No gene is listed for this step.
3. Sedoheptulose 7-phosphate + D-Glyceraldehyde 3-phosphate <=> D-Ribose 5-phosphate + D-Xylulose 5-phosphate (R01641, EC 2.2.1.1). Catalysed by transketolase: tkt.
4. D-Xylulose 5-phosphate <=> D-Ribulose 5-phosphate. D-Ribulose 5-phosphate <=> D-Xylulose 5-phosphate (R01529, EC 5.1.3.1). Catalysed by ribulose-phosphate 3-epimerase: rpe (MCAP_0260), MCAP_0589.
5. D-Ribulose 5-phosphate <=> D-Ribose 5-phosphate. D-Ribose 5-phosphate <=> D-Ribulose 5-phosphate (R01056, EC 5.3.1.6). Catalysed by ribose 5-phosphate isomerase B: MCAP_0074.

Formaldehyde assimilation, ribulose monophosphate pathway (module M00345, partly present):
1. D-Ribulose 5-phosphate + Formaldehyde <=> D-arabino-Hex-3-ulose 6-phosphate. Reaction R05338. No gene is listed for this step.
2. D-arabino-Hex-3-ulose 6-phosphate <=> D-Fructose 6-phosphate. Reaction R05339. No gene is listed for this step.
3. D-Fructose 6-phosphate <=> D-Fructose 1,6-bisphosphate. ATP + D-Fructose 6-phosphate <=> ADP + D-Fructose 1,6-bisphosphate (R00756, EC 2.7.1.11). Catalysed by 6-phosphofructokinase 1: pfkA (MCAP_0220).
4. D-Fructose 1,6-bisphosphate <=> D-Glyceraldehyde 3-phosphate. D-Fructose 1,6-bisphosphate <=> Glycerone phosphate + D-Glyceraldehyde 3-phosphate (R01068, EC 4.1.2.13). Catalysed by fructose-bisphosphate aldolase, class II: fba (MCAP_0136).

Further reactions:
* N-Succinyl-LL-2,6-diaminoheptanedioate => LL-2,6-Diaminoheptanedioate. N-Succinyl-LL-2,6-diaminoheptanedioate + H2O <=> Succinate + LL-2,6-Diaminoheptanedioate (R02734, EC 3.5.1.18). Catalysed by succinyl-diaminopimelate desuccinylase: MCAP_0420.
* L-Cystathionine => L-Homocysteine. L-Cystathionine + H2O <=> L-Homocysteine + Ammonia + Pyruvate (R01286, EC 4.4.1.13). Catalysed by cysteine-S-conjugate beta-lyase: MCAP_0733.
* L-Threonine => 2-Oxobutanoate. L-Threonine <=> 2-Oxobutanoate + Ammonia (R00996, EC 4.3.1.19). Catalysed by threonine dehydratase: ilvA (MCAP_0125).
* L-Methionine => S-Adenosyl-L-methionine. Orthophosphate + Diphosphate + S-Adenosyl-L-methionine <=> ATP + L-Methionine + H2O (R00177, EC 2.5.1.6). Catalysed by S-adenosylmethionine synthetase: metK (MCAP_0478).
* S-Adenosyl-L-homocysteine => S-Ribosyl-L-homocysteine. S-Adenosyl-L-homocysteine + H2O <=> S-Ribosyl-L-homocysteine + Adenine (R00194, EC 3.2.2.9). Catalysed by adenosylhomocysteine nucleosidase: MCAP_0528.
* Carbamoyl phosphate + L-Ornithine => L-Citrulline. Carbamoyl phosphate + L-Ornithine <=> Orthophosphate + L-Citrulline (R01398, EC 2.1.3.3). Catalysed by ornithine carbamoyltransferase: arcB (MCAP_0090).
* D-Ribose 5-phosphate => 5-Phospho-alpha-D-ribose 1-diphosphate. ATP + D-Ribose 5-phosphate <=> AMP + 5-Phospho-alpha-D-ribose 1-diphosphate (R01049, EC 2.7.6.1). Catalysed by ribose-phosphate pyrophosphokinase: prs (MCAP_0104).
* L-Aspartate => L-Asparagine. ATP + L-Aspartate + Ammonia <=> AMP + Diphosphate + L-Asparagine (R00483, EC 6.3.1.1). Catalysed by aspartate--ammonia ligase: asnA (MCAP_0817).
* Glycine <=> L-Serine. 5,10-Methylenetetrahydrofolate + Glycine + H2O <=> Tetrahydrofolate + L-Serine (R00945, EC 2.1.2.1). Catalysed by glycine hydroxymethyltransferase: glyA (MCAP_0075).
* L-Serine => Pyruvate. L-Serine <=> Pyruvate + Ammonia (R00220, EC 4.3.1.19). Catalysed by threonine dehydratase: ilvA.

Modules complete in this genome:
* Glycolysis, core module involving three-carbon compounds (M00002)
* PRPP biosynthesis, ribose-5P => PRPP (M00005)
